AGORA2 Escherichia coli PA45: Cell wall biosynthesis
Organism: Escherichia coli PA45
36 reactions and 22 genes.

1. Ethanolamine ammonia-lyase (ETHAAL), EC 4.3.1.7
   Ethanolamine => Acetaldehyde + Ammonium  (cytosol)
   Genes: BD57_RS09500 or BD57_RS09505

2. glucosamine-1-phosphate N-acetyltransferase (G1PACT), EC 2.3.1.157
   Acetyl-CoA + D-Glucosamine 1-phosphate => N-Acetyl-D-glucosamine 1-phosphate + Coenzyme A + proton  (cytosol)
   Genes: 1005511.3.4837_5_4.peg

3. glutamine synthetase (uaaAgld) (GLNSP1), EC 6.3.1.2
   ATP + Ammonium + Undecaprenyl-diphospho-N-acetylmuramoyl-(N-acetylglucosamine)-L-alanyl-D-glutamyl-L-lysyl-D-alanyl-D-alanine => ADP + proton + hydrogenphosphate + Undecaprenyl-diphospho-N-acetylmuramoyl-(N-acetylglucosamine)-L-alanyl-D-glutaminyl-L-lysyl-D-alanyl-D-alanine  (cytosol)
   Genes: BD57_RS02380

4. 3-hydroxybutyryl-CoA dehydrogenase (HBCD), EC 1.1.1.157
   3-hydroxyadipyl-CoA + Nicotinamide adenine dinucleotide => 2 proton + Nicotinamide adenine dinucleotide - reduced + 3-Oxoadipyl-CoA  (cytosol)

5. Hexadecanoyl(palmitoyl)-glycerol-3-phosphate O-acyltransferase (HDG3PACT)
   Glycerol 3-phosphate + fa6coa,Iso-C16:0 CoA Isohexadecanoyl-CoA <=> 1-hexadecanoyl-sn-glycerol 3-phosphate + Coenzyme A  (cytosol)
   Genes: BD57_RS01485 or (BD57_RS06520 and BD57_RS18190)

6. phosphoglucosamine mutase (PGAMT), EC 5.4.2.10
   D-Glucosamine 1-phosphate <=> D-Glucosamine 6-phosphate  (cytosol)
   Genes: 1005511.3.4184_3.peg

7. Stearoyl-glycerol-3-phosphate O-acyltransferase (SGAT)
   Glycerol 3-phosphate + Stearoyl-CoA (n-C18:0CoA) => 1-octadecanoyl-sn-glycerol 3-phosphate + Coenzyme A  (cytosol)
   Genes: BD57_RS01485 or (BD57_RS18190 and BD57_RS06520)

8. Tetradecanoyl-CoA(myristoyl)-glycerol-3-phosphate O-acyltransferase (TDG3PACT)
   Glycerol 3-phosphate + Tetradecanoyl-CoA (n-C14:0CoA) <=> 1-tetradecanoyl-sn-glycerol 3-phosphate + Coenzyme A  (cytosol)
   Genes: BD57_RS01485 or (BD57_RS06520 and BD57_RS18190)

9. dTDP-4-amino-4,6-dideoxy-D-glucose transaminase (TDPAGTA), EC 2.6.1.59
   dTDP-4-dehydro-6-deoxy-alpha-D-glucose(2-) + L-glutamate => 2-Oxoglutarate + dTDP-4-amino-4,6-dideoxy-D-galactose  (cytosol)
   Genes: BD57_RS02755

10. dTDP-4-amino-4,6-dideoxy-D-glucose acetyltransferase (TDPADGAT), EC 2.3.1.210
   Acetyl-CoA + dTDP-4-amino-4,6-dideoxy-D-galactose => Coenzyme A + dTDP-4-acetamido-4,6-dideoxy-D-galactose + proton  (cytosol)
   Genes: BD57_RS02760

11. DTDP-4-Dehydrorhamnose 3, 5-Epimerase (TDPDRE), EC 5.1.3.13
   dTDP-4-dehydro-6-deoxy-alpha-D-glucose(2-) => dTDP-4-dehydro-6-deoxy-L-mannose(2-)  (cytosol)

12. myristoyl-lipoteichoic acid synthesis (n=24), linked, N-acetylglucosamine substituted (TECA5S140), EC 2.7.8.-
   Myristoyllipoteichoic acid (n=24), linked, unsubstituted + 24 UDP-N-acetyl-alpha-D-glucosamine(2-) <=> 24 proton + Myristoyllipoteichoic acid (n=24), linked, N-acetyl-D-glucosamine + 24 UDP  (cytosol)
   Genes: BD57_RS02790

13. palmitoyl-lipoteichoic acid synthesis (n=24), linked, N-acetylglucosamine substituted (TECA5S160), EC 2.7.8.-
   Palmitoyllipoteichoic acid (n=24), linked, unsubstituted + 24 UDP-N-acetyl-alpha-D-glucosamine(2-) <=> 24 proton + Palmitoyllipoteichoic acid (n=24), linked, N-acetyl-D-glucosamine + 24 UDP  (cytosol)
   Genes: BD57_RS02790

14. stearoyl-lipoteichoic acid synthesis (n=24), linked, N-acetylglucosamine substituted (TECA5S180), EC 2.7.8.-
   Stearoyllipoteichoic acid (n=24), linked, unsubstituted + 24 UDP-N-acetyl-alpha-D-glucosamine(2-) <=> 24 proton + Stearoyllipoteichoic acid (n=24), linked, N-acetyl-D-glucosamine + 24 UDP  (cytosol)
   Genes: BD57_RS02790

15. anteisopentadecanoyl-lipoteichoic acid synthesis (n=24), linked, N-acetylglucosamine substituted (TECA5SAI15), EC 2.7.8.-
   Anteisopentadecanoyllipoteichoic acid (n=24), linked, unsubstituted + 24 UDP-N-acetyl-alpha-D-glucosamine(2-) <=> Anteisopentadecanoyllipoteichoic acid (n=24), linked, N-acetyl-D-glucosamine + 24 proton + 24 UDP  (cytosol)
   Genes: BD57_RS02790

16. anteisoheptadecanoyl-lipoteichoic acid synthesis (n=24), linked, N-acetylglucosamine substituted (TECA5SAI17), EC 2.7.8.-
   Anteisoheptadecanoyllipoteichoic acid (n=24), linked, unsubstituted + 24 UDP-N-acetyl-alpha-D-glucosamine(2-) <=> Anteisoheptadecanoyllipoteichoic acid (n=24), linked, N-acetyl-D-glucosamine + 24 proton + 24 UDP  (cytosol)
   Genes: BD57_RS02790

17. isotetradecanoyl-lipoteichoic acid synthesis (n=24), linked, N-acetylglucosamine substituted (TECA5SI14), EC 2.7.8.-
   Isotetradecanoyllipoteichoic acid (n=24), linked, unsubstituted + 24 UDP-N-acetyl-alpha-D-glucosamine(2-) <=> 24 proton + Isotetradecanoyllipoteichoic acid (n=24), linked, N-acetyl-D-glucosamine + 24 UDP  (cytosol)
   Genes: BD57_RS02790

18. isopentadecanoyl-lipoteichoic acid synthesis (n=24), linked, N-acetylglucosamine substituted (TECA5SI15), EC 2.7.8.-
   Isopentadecanoyllipoteichoic acid (n=24), linked, unsubstituted + 24 UDP-N-acetyl-alpha-D-glucosamine(2-) <=> 24 proton + Isopentadecanoyllipoteichoic acid (n=24), linked, N-acetyl-D-glucosamine + 24 UDP  (cytosol)
   Genes: BD57_RS02790

19. isohexadecanoyl-lipoteichoic acid synthesis (n=24), linked, N-acetylglucosamine substituted (TECA5SI16), EC 2.7.8.-
   Isohexadecanoyllipoteichoic acid (n=24), linked, unsubstituted + 24 UDP-N-acetyl-alpha-D-glucosamine(2-) <=> 24 proton + Isohexadecanoyllipoteichoic acid (n=24), linked, N-acetyl-D-glucosamine + 24 UDP  (cytosol)
   Genes: BD57_RS02790

20. isoheptadecanoyl-lipoteichoic acid synthesis (n=24), linked, N-acetylglucosamine substituted (TECA5SI17), EC 2.7.8.-
   Isoheptadecanoyllipoteichoic acid (n=24), linked, unsubstituted + 24 UDP-N-acetyl-alpha-D-glucosamine(2-) <=> 24 proton + Isoheptadecanoyllipoteichoic acid (n=24), linked, N-acetyl-D-glucosamine + 24 UDP  (cytosol)
   Genes: BD57_RS02790

21. UDP-N-acetylenolpyruvoylglucosamine reductase (UAPGR), EC 1.1.1.158
   proton + Nicotinamide adenine dinucleotide phosphate - reduced + UDP-N-acetyl-3-O-(1-carboxyvinyl)-D-glucosamine => Nicotinamide adenine dinucleotide phosphate + UDP-N-acetylmuramate  (cytosol)
   Genes: BD57_RS01850

22. UDP-N-acetylmuramoyl-L-alanine synthetase (UAMAS), EC 6.3.2.8
   L-alanine + ATP + UDP-N-acetylmuramate => ADP + proton + hydrogenphosphate + UDP-N-acetylmuramoyl-L-alanine  (cytosol)
   Genes: BD57_RS24370

23. UDP-N-acetylmuramoyl-L-alanyl-D-glutamate synthetase (UAMAGS), EC 6.3.2.9
   ATP + D-Glutamate + UDP-N-acetylmuramoyl-L-alanine => ADP + proton + hydrogenphosphate + UDP-N-acetylmuramoyl-L-alanyl-D-glutamate  (cytosol)
   Genes: BD57_RS24385

24. UDP-N-acetylmuramoyl-L-alanyl-D-glutamyl-meso-2,6-diaminopimelate synthetase (UAAGDS), EC 6.3.2.13
   meso-2,6-Diaminoheptanedioate + ATP + UDP-N-acetylmuramoyl-L-alanyl-D-glutamate => ADP + proton + hydrogenphosphate + UDP-N-acetylmuramoyl-L-alanyl-D-gamma-glutamyl-meso-2,6-diaminopimelate  (cytosol)
   Genes: BD57_RS24400

25. UDP-N-acetylmuramoyl-L-alanyl-D-glutamyl-meso-2,6-diaminopimeloyl-D-alanyl-D-alanine synthetase (UGMDDS), EC 6.3.2.15
   D-Alanyl-D-alanine + ATP + UDP-N-acetylmuramoyl-L-alanyl-D-gamma-glutamyl-meso-2,6-diaminopimelate => ADP + proton + hydrogenphosphate + UDP-N-acetylmuramoyl-L-alanyl-D-glutamyl-meso-2,6-diaminopimeloyl-D-alanyl-D-alanine  (cytosol)

26. phospho-N-acetylmuramoyl-pentapeptide-transferase (meso-2,6-diaminopimelate) (PAPPT3), EC 2.7.8.13
   Undecaprenyl phosphate + UDP-N-acetylmuramoyl-L-alanyl-D-glutamyl-meso-2,6-diaminopimeloyl-D-alanyl-D-alanine => Undecaprenyl-diphospho-N-acetylmuramoyl-L-alanyl-D-glutamyl-meso-2,6-diaminopimeloyl-D-alanyl-D-alanine + UMP  (cytosol)
   Genes: BD57_RS24390

27. UDP-N-acetylglucosamine-N-acetylmuramyl-(pentapeptide)pyrophosphoryl-undecaprenol N-acetylglucosamine transferase (UAGPT3), EC 2.4.1.227
   UDP-N-acetyl-alpha-D-glucosamine(2-) + Undecaprenyl-diphospho-N-acetylmuramoyl-L-alanyl-D-glutamyl-meso-2,6-diaminopimeloyl-D-alanyl-D-alanine => proton + Undecaprenyl-diphospho-N-acetylmuramoyl-(N-acetylglucosamine)-L-ala-D-glu-meso-2,6-diaminopimeloyl-D-ala-D-ala + UDP  (cytosol)
   Genes: BD57_RS24375

28. glutamine synthetase (uaagmda) (GLNSP3), EC 6.3.1.2
   ATP + Ammonium + Undecaprenyl-diphospho-N-acetylmuramoyl-(N-acetylglucosamine)-L-ala-D-glu-meso-2,6-diaminopimeloyl-D-ala-D-ala => ADP + proton + hydrogenphosphate + Undecaprenyl-diphospho-N-acetylmuramoyl-(N-acetylglucosamine)-L-alanyl-D-glutaminyl-meso-2,6-diaminopimeloyl-D-alanyl-D-alanine  (cytosol)
   Genes: BD57_RS02380

29. Peptidoglycan subunit synthesis (PEPGLY)
   Peptidoglycan polymer (n-1 subunits) + proton + Undecaprenyl-diphospho-N-acetylmuramoyl-(N-acetylglucosamine)-L-ala-D-glu-meso-2,6-diaminopimeloyl-D-ala-D-ala => Peptidoglycan polymer (n subunits) + Carbon dioxide + Undecaprenyl diphosphate  (cytosol)
   Genes: BD57_RS05050 or BD57_RS24100

30. undecaprenyl-diphosphatase (UDCPDP), EC 3.6.1.27
   Water + Undecaprenyl diphosphate => proton + hydrogenphosphate + Undecaprenyl phosphate  (cytosol)
   Genes: BD57_RS06530

31. UDP-N-acetylglucosamine:undecaprenylphosphate N-acetylglucosamine -1-phosphate transferase (ACGAMT), EC 2.7.8.33
   UDP-N-acetyl-alpha-D-glucosamine(2-) + Undecaprenyl phosphate => UMP + Undecaprenyl diphospho N-acetyl-glucosamine  (cytosol)
   Genes: BD57_RS02790

32. phospho-N-acetylmuramoyl-pentapeptide-transferase (gamma-glutamate) (PAPPT2), EC 2.7.8.13
   UDP-N-acetylmuramoyl-L-alanyl-gamma-D-glutamyl-L-lysyl-D-alanyl-D-alanine + Undecaprenyl phosphate => Undecaprenyl-diphospho-N-acetylmuramoyl-L-alanyl-gamma-D-glutamyl-L-lysyl-D-alanyl-D-alanine + UMP  (cytosol)
   Genes: BD57_RS24390

33. UDP-N-acetylglucosamine-N-acetylmuramyl-(pentapeptide)pyrophosphoryl-undecaprenol N-acetylglucosamine transferase (UAGPT2), EC 2.4.1.227
   Undecaprenyl-diphospho-N-acetylmuramoyl-L-alanyl-gamma-D-glutamyl-L-lysyl-D-alanyl-D-alanine + UDP-N-acetyl-alpha-D-glucosamine(2-) => proton + Undecaprenyl-diphospho-N-acetylmuramoyl-(N-acetylglucosamine)-L-alanyl-gamma-D-glutamyl-L-lysyl-D-alanyl-D-alanine + UDP  (cytosol)
   Genes: BD57_RS24375

34. glutamine synthetase (uaaGgla) (GLNSP2), EC 6.3.1.2
   ATP + Ammonium + Undecaprenyl-diphospho-N-acetylmuramoyl-(N-acetylglucosamine)-L-alanyl-gamma-D-glutamyl-L-lysyl-D-alanyl-D-alanine => ADP + proton + hydrogenphosphate + Undecaprenyl-diphospho-N-acetylmuramoyl-(N-acetylglucosamine)-L-alanyl-D-isoglutaminyl-L-lysyl-D-alanyl-D-alanine  (cytosol)
   Genes: BD57_RS02380

35. Undecaprenyl diphosphate synthase (UDCPDPS), EC 2.5.1.31
   Farnesyl diphosphate + 8 Isopentenyl diphosphate => 8 Diphosphate + Undecaprenyl diphosphate  (cytosol)
   Genes: BD57_RS23985

36. URFGTT, EC 2.1.1.-
   2-Octaprenyl-6-methoxy-1,4-benzoquinone + S-Adenosyl-L-methionine => 2-Octaprenyl-3-methyl-6-methoxy-1,4-benzoquinone + S-Adenosyl-L-homocysteine + proton  (cytosol)
   Genes: 1005511.3.4932_13.peg